Microbial metabolism in diverse environments - Paenibacillus sp. IHB B 3084 (part 1 of 2)
KEGG pathway paih01120
Organism: Paenibacillus sp. IHB B 3084 (Prokaryotes > Bacteria > Bacilli > Paenibacillus)
Projected from a reference pathway through KEGG orthologs, so not all of it need apply to this organism.
Class: Pathway map

[Pentose phosphate pathway (Pentose phosphate cycle) (module M00004, complete in this genome)]
(1) beta-D-Glucose 6-phosphate <=> D-Glucono-1,5-lactone 6-phosphate. beta-D-Glucose 6-phosphate + NADP+ <=> D-Glucono-1,5-lactone 6-phosphate + NADPH + H+ (R02736, EC 1.1.1.363, 1.1.1.49). Catalysed by glucose-6-phosphate 1-dehydrogenase: ASL14_00710, ASL14_17080. Alternatively: beta-D-Glucose 6-phosphate + NAD+ <=> D-Glucono-1,5-lactone 6-phosphate + NADH + H+ (R10907, EC 1.1.1.363). Catalysed by glucose-6-phosphate 1-dehydrogenase: ASL14_00710, ASL14_17080.
(2) D-Glucono-1,5-lactone 6-phosphate <=> 6-Phospho-D-gluconate. D-Glucono-1,5-lactone 6-phosphate + H2O <=> 6-Phospho-D-gluconate (R02035, EC 3.1.1.31). Catalysed by 6-phosphogluconolactonase: ASL14_00680, ASL14_09500.
(3) 6-Phospho-D-gluconate <=> D-Ribulose 5-phosphate. 6-Phospho-D-gluconate + NADP+ <=> D-Ribulose 5-phosphate + CO2 + NADPH + H+ (R01528, EC 1.1.1.44). Catalysed by 6-phosphogluconate dehydrogenase: ASL14_00705. Alternatively: 6-Phospho-D-gluconate + NAD+ <=> D-Ribulose 5-phosphate + CO2 + NADH + H+ (R10221, EC 1.1.1.343). Catalysed by 6-phosphogluconate dehydrogenase: ASL14_00705.
(4) D-Ribulose 5-phosphate <=> D-Xylulose 5-phosphate (R01529, EC 5.1.3.1). Catalysed by ribulose-phosphate 3-epimerase: ASL14_08755, ASL14_22510.
(5) From the product of step 3: D-Ribulose 5-phosphate <=> D-Ribose 5-phosphate. D-Ribose 5-phosphate <=> D-Ribulose 5-phosphate (R01056, EC 5.3.1.6). Catalysed by ribose 5-phosphate isomerase A: ASL14_01870; ribose 5-phosphate isomerase B: ASL14_08750.
(6) D-Ribose 5-phosphate + D-Xylulose 5-phosphate <=> Sedoheptulose 7-phosphate + D-Glyceraldehyde 3-phosphate. Sedoheptulose 7-phosphate + D-Glyceraldehyde 3-phosphate <=> D-Ribose 5-phosphate + D-Xylulose 5-phosphate (R01641, EC 2.2.1.1). Catalysed by transketolase: ASL14_02795, ASL14_04870, ASL14_22015.
(7) Sedoheptulose 7-phosphate + D-Glyceraldehyde 3-phosphate <=> D-Erythrose 4-phosphate + D-Fructose 6-phosphate (R08575, EC 2.2.1.2). Catalysed by transaldolase: ASL14_01905.
(8) D-Erythrose 4-phosphate + D-Xylulose 5-phosphate <=> D-Fructose 6-phosphate + D-Glyceraldehyde 3-phosphate. D-Fructose 6-phosphate + D-Glyceraldehyde 3-phosphate <=> D-Erythrose 4-phosphate + D-Xylulose 5-phosphate (R01067, EC 2.2.1.1). Catalysed by transketolase: ASL14_02795, ASL14_04870, ASL14_22015.
(9) D-Fructose 6-phosphate <=> alpha-D-Glucose 6-phosphate. alpha-D-Glucose 6-phosphate <=> D-Fructose 6-phosphate (R13199, EC 5.3.1.9). Catalysed by glucose-6-phosphate isomerase: ASL14_04855.
(10) alpha-D-Glucose 6-phosphate <=> beta-D-Glucose 6-phosphate (R02739, EC 5.3.1.9). Catalysed by glucose-6-phosphate isomerase: ASL14_04855.

[Galacturonate degradation, bacteria, galacturonate => pyruvate + glyceraldehyde-3P (module M00631, complete in this genome)]
(1) D-Galacturonate <=> D-Tagaturonate (R01983, EC 5.3.1.12). Catalysed by glucuronate isomerase: ASL14_00615.
(2) D-Tagaturonate <=> D-Altronate. D-Altronate + NAD+ <=> D-Tagaturonate + NADH + H+ (R02555, EC 1.1.1.58). Catalysed by tagaturonate reductase: ASL14_00595.
(3) D-Altronate <=> 2-Dehydro-3-deoxy-D-gluconate. D-Altronate <=> 2-Dehydro-3-deoxy-D-gluconate + H2O (R01540, EC 4.2.1.7). Catalysed by altronate hydrolase: ASL14_00590.
(4) 2-Dehydro-3-deoxy-D-gluconate <=> 2-Dehydro-3-deoxy-6-phospho-D-gluconate. ATP + 2-Dehydro-3-deoxy-D-gluconate <=> ADP + 2-Dehydro-3-deoxy-6-phospho-D-gluconate (R01541, EC 2.7.1.45). Catalysed by 2-dehydro-3-deoxygluconokinase: ASL14_13630.
(5) 2-Dehydro-3-deoxy-6-phospho-D-gluconate <=> Pyruvate + D-Glyceraldehyde 3-phosphate. 2-Dehydro-3-deoxy-6-phospho-D-gluconate <=> D-Glyceraldehyde 3-phosphate + Pyruvate (R05605, EC 4.1.2.14). Catalysed by 2-dehydro-3-deoxyphosphogluconate aldolase / (4S)-4-hydroxy-2-oxoglutarate aldolase: ASL14_13640.

[Formaldehyde assimilation, ribulose monophosphate pathway (module M00345, complete in this genome)]
(1) D-Ribulose 5-phosphate + Formaldehyde <=> D-arabino-Hex-3-ulose 6-phosphate (R05338, EC 4.1.2.43). Catalysed by 3-hexulose-6-phosphate synthase: ASL14_13410.
(2) D-arabino-Hex-3-ulose 6-phosphate <=> D-Fructose 6-phosphate (R05339, EC 5.3.1.27). Catalysed by 6-phospho-3-hexuloisomerase: ASL14_13405.
(3) D-Fructose 6-phosphate <=> D-Fructose 1,6-bisphosphate. ATP + D-Fructose 6-phosphate <=> ADP + D-Fructose 1,6-bisphosphate (R00756, EC 2.7.1.11). Catalysed by 6-phosphofructokinase 1: ASL14_02430.
(4) D-Fructose 1,6-bisphosphate <=> D-Glyceraldehyde 3-phosphate. D-Fructose 1,6-bisphosphate <=> Glycerone phosphate + D-Glyceraldehyde 3-phosphate (R01068, EC 4.1.2.13). Catalysed by fructose-bisphosphate aldolase, class II: ASL14_11185.

[Assimilatory nitrate reduction, nitrate => ammonia (module M00531, complete in this genome)]
(1) Nitrate <=> Nitrite. Nitrite + Acceptor + H2O <=> Nitrate + Reduced acceptor (R00798, EC 1.7.99.-). Catalysed by nitrate reductase / nitrite oxidoreductase, alpha subunit: narZ (ASL14_20320); nitrate reductase / nitrite oxidoreductase, beta subunit: narH (ASL14_20325); assimilatory nitrate reductase catalytic subunit: ASL14_22165; nitrate reductase gamma subunit: ASL14_20335.
(2) Nitrite <=> Ammonia. Ammonia + 2 H2O + 6 Oxidized ferredoxin <=> Nitrite + 6 Reduced ferredoxin + 6 H+ (R00790, EC 1.7.7.1). Catalysed by ferredoxin-nitrite reductase: ASL14_15075. Alternatively: Ammonia + 3 NAD+ + 2 H2O <=> Nitrite + 3 NADH + 3 H+ (R00787, EC 1.7.1.4). Catalysed by nitrite reductase [NAD(P)H] small subunit: ASL14_08715, ASL14_22185; nitrite reductase [NAD(P)H] large subunit: ASL14_08720, ASL14_22160, ASL14_22180. Alternatively: Ammonia + 3 NADP+ + 2 H2O <=> Nitrite + 3 NADPH + 3 H+ (R00789, EC 1.7.1.4). Catalysed by nitrite reductase [NAD(P)H] small subunit: ASL14_08715, ASL14_22185; nitrite reductase [NAD(P)H] large subunit: ASL14_08720, ASL14_22160, ASL14_22180.

[Phosphate acetyltransferase-acetate kinase pathway, acetyl-CoA => acetate (module M00579, complete in this genome)]
(1) Acetyl-CoA <=> Acetyl phosphate. Acetyl-CoA + Orthophosphate <=> CoA + Acetyl phosphate (R00230, EC 2.3.1.8). Catalysed by putative phosphotransacetylase: ASL14_00995.
(2) Acetyl phosphate <=> Acetate. ATP + Acetate <=> ADP + Acetyl phosphate (R00315, EC 2.7.2.1). Catalysed by acetate kinase: ASL14_23555.

[Reductive pentose phosphate cycle (Calvin cycle) (module M00165, partly present)]
(1) CO2 + D-Ribulose 1,5-bisphosphate <=> 3-Phospho-D-glycerate. Reaction R00024. No gene is listed for this step.
(2) 3-Phospho-D-glycerate <=> 3-Phospho-D-glyceroyl phosphate. ATP + 3-Phospho-D-glycerate <=> ADP + 3-Phospho-D-glyceroyl phosphate (R01512, EC 2.7.2.3). Catalysed by phosphoglycerate kinase: pgk (ASL14_10920).
(3) 3-Phospho-D-glyceroyl phosphate <=> D-Glyceraldehyde 3-phosphate. D-Glyceraldehyde 3-phosphate + Orthophosphate + NAD+ <=> 3-Phospho-D-glyceroyl phosphate + NADH + H+ (R01061, EC 1.2.1.12). Catalysed by glyceraldehyde 3-phosphate dehydrogenase (phosphorylating): ASL14_10925.
(4) D-Glyceraldehyde 3-phosphate <=> Glycerone phosphate (R01015, EC 5.3.1.1). Catalysed by triosephosphate isomerase (TIM): tpiA (ASL14_10915).
(5) D-Glyceraldehyde 3-phosphate + Glycerone phosphate <=> D-Fructose 1,6-bisphosphate. Reaction R01068 (ASL14_11185), as in step 4 of module M00345.
(6) D-Fructose 1,6-bisphosphate <=> D-Fructose 6-phosphate. Reaction R00762. No gene is listed for this step.
(7) D-Fructose 6-phosphate + D-Glyceraldehyde 3-phosphate <=> D-Erythrose 4-phosphate + D-Xylulose 5-phosphate. Reaction R01067 (ASL14_02795, ASL14_04870, ASL14_22015), as in step 8 of module M00004.
(8) D-Erythrose 4-phosphate + Glycerone phosphate <=> Sedoheptulose 1,7-bisphosphate. Sedoheptulose 1,7-bisphosphate <=> Glycerone phosphate + D-Erythrose 4-phosphate (R01829, EC 4.1.2.13). Catalysed by fructose-bisphosphate aldolase, class II: ASL14_11185.
(9) From the product of step 7: D-Erythrose 4-phosphate + D-Fructose 6-phosphate <=> Sedoheptulose 7-phosphate + D-Glyceraldehyde 3-phosphate. Reaction R08575 (ASL14_01905), as in step 7 of module M00004.
(10) From the product of step 8: Sedoheptulose 1,7-bisphosphate <=> Sedoheptulose 7-phosphate. Reaction R01845. No gene is listed for this step.
(11) Sedoheptulose 7-phosphate + D-Glyceraldehyde 3-phosphate <=> D-Ribose 5-phosphate + D-Xylulose 5-phosphate. Reaction R01641 (ASL14_02795, ASL14_04870, ASL14_22015), as in step 6 of module M00004.
(12) D-Ribose 5-phosphate <=> D-Ribulose 5-phosphate. Reaction R01056 (ASL14_01870, ASL14_08750), as in step 5 of module M00004.
(13) From the product of step 11: D-Xylulose 5-phosphate <=> D-Ribulose 5-phosphate. Reaction R01529 (ASL14_08755, ASL14_22510), as in step 4 of module M00004.
(14) D-Ribulose 5-phosphate <=> D-Ribulose 1,5-bisphosphate. Reaction R01523. No gene is listed for this step.

[Reductive citrate cycle (Arnon-Buchanan cycle) (module M00173, partly present)]
(1) Acetyl-CoA <=> Pyruvate. 2 Reduced ferredoxin + Acetyl-CoA + CO2 + 2 H+ <=> 2 Oxidized ferredoxin + Pyruvate + CoA (R01196, EC 1.2.7.1). Catalysed by pyruvate ferredoxin oxidoreductase alpha subunit: ASL14_23065; pyruvate ferredoxin oxidoreductase gamma subunit: ASL14_23060.
(2) Pyruvate <=> Phosphoenolpyruvate. ATP + Pyruvate + Orthophosphate <=> AMP + Phosphoenolpyruvate + Diphosphate (R00206, EC 2.7.9.1). Catalysed by pyruvate, orthophosphate dikinase: ASL14_10485.
(3) Phosphoenolpyruvate <=> Oxaloacetate. Reaction R00345. No gene is listed for this step.
(4) Oxaloacetate <=> (S)-Malate. (S)-Malate + NAD+ <=> Oxaloacetate + NADH + H+ (R00342, EC 1.1.1.37). Catalysed by malate dehydrogenase: ASL14_03075.
(5) (S)-Malate <=> Fumarate. (S)-Malate <=> Fumarate + H2O (R01082, EC 4.2.1.2). Catalysed by fumarate hydratase, class II: ASL14_25180.
(6) Fumarate <=> Succinate. Quinone + Succinate <=> Hydroquinone + Fumarate (R02164, EC 1.3.5.1). Catalysed by succinate dehydrogenase flavoprotein subunit: sdhA (ASL14_17545); succinate dehydrogenase iron-sulfur subunit: sdhB (ASL14_17550); succinate dehydrogenase cytochrome b subunit: ASL14_17540.
(7) Succinate <=> Succinyl-CoA. ATP + Succinate + CoA <=> ADP + Orthophosphate + Succinyl-CoA (R00405, EC 6.2.1.5). Catalysed by succinyl-CoA synthetase alpha subunit: ASL14_01460; succinyl-CoA synthetase beta subunit: sucC (ASL14_01465).
(8) Succinyl-CoA <=> 2-Oxoglutarate. Reaction R01197. No gene is listed for this step.
(9) 2-Oxoglutarate <=> Isocitrate. Isocitrate + NADP+ <=> 2-Oxoglutarate + CO2 + NADPH + H+ (R00267, EC 1.1.1.42). Catalysed by isocitrate dehydrogenase: ASL14_03080.
(10) Isocitrate <=> cis-Aconitate. Isocitrate <=> cis-Aconitate + H2O (R01900, EC 4.2.1.3). Catalysed by aconitate hydratase A / 2-methylisocitrate dehydratase: ASL14_08120.
(11) cis-Aconitate <=> Citrate. Citrate <=> cis-Aconitate + H2O (R01325, EC 4.2.1.3). Catalysed by aconitate hydratase A / 2-methylisocitrate dehydratase: ASL14_08120.
(12) Citrate <=> (3S)-Citryl-CoA. Reaction R01322. No gene is listed for this step.
(13) (3S)-Citryl-CoA <=> Oxaloacetate + Acetyl-CoA. Reaction R00354. No gene is listed for this step.

[Methylcitrate cycle (module M00982, partly present)]
(1) Oxaloacetate + Propanoyl-CoA <=> 2-Methylcitrate. 2-Methylcitrate + CoA <=> Propanoyl-CoA + Oxaloacetate + H2O (R00931, EC 2.3.3.5). Catalysed by 2-methylcitrate synthase: ASL14_03085.
(2) 2-Methylcitrate <=> 2-Methyl-trans-aconitate. Reaction R11263. No gene is listed for this step.
(3) 2-Methyl-trans-aconitate <=> (Z)-But-2-ene-1,2,3-tricarboxylate. Reaction R11264. No gene is listed for this step.
(4) (Z)-But-2-ene-1,2,3-tricarboxylate <=> (2S,3R)-3-Hydroxybutane-1,2,3-tricarboxylate. (2S,3R)-3-Hydroxybutane-1,2,3-tricarboxylate <=> (Z)-But-2-ene-1,2,3-tricarboxylate + H2O (R04425, EC 4.2.1.99). Catalysed by aconitate hydratase A / 2-methylisocitrate dehydratase: ASL14_08120.
(5) (2S,3R)-3-Hydroxybutane-1,2,3-tricarboxylate <=> Succinate. Reaction R00409. No gene is listed for this step.
(6) Succinate <=> Fumarate. Reaction R02164 (sdhA, sdhB, ASL14_17540), as in step 6 of module M00173.
(7) Fumarate <=> (S)-Malate. Reaction R01082 (ASL14_25180), as in step 5 of module M00173.
(8) (S)-Malate <=> Oxaloacetate. Reaction R00342 (ASL14_03075), as in step 4 of module M00173. Alternatively: (S)-Malate + Quinone <=> Oxaloacetate + Hydroquinone (R00361, EC 1.1.5.4). Catalysed by malate dehydrogenase (quinone): ASL14_12350.

[Ectoine biosynthesis, aspartate => ectoine (module M00033, partly present)]
(1) L-Aspartate <=> 4-Phospho-L-aspartate. ATP + L-Aspartate <=> ADP + 4-Phospho-L-aspartate (R00480, EC 2.7.2.4). Catalysed by aspartate kinase: ASL14_01110, ASL14_22770.
(2) 4-Phospho-L-aspartate <=> L-Aspartate 4-semialdehyde. L-Aspartate 4-semialdehyde + Orthophosphate + NADP+ <=> 4-Phospho-L-aspartate + NADPH + H+ (R02291, EC 1.2.1.11). Catalysed by aspartate-semialdehyde dehydrogenase: ASL14_01115.
(3) L-Aspartate 4-semialdehyde <=> L-2,4-Diaminobutanoate. L-Glutamate + L-Aspartate 4-semialdehyde <=> 2-Oxoglutarate + L-2,4-Diaminobutanoate (R06977, EC 2.6.1.76). Catalysed by diaminobutyrate-2-oxoglutarate transaminase: ASL14_15800.
(4) L-2,4-Diaminobutanoate <=> N(gamma)-Acetyldiaminobutyrate. Reaction R06978. No gene is listed for this step.
(5) N(gamma)-Acetyldiaminobutyrate <=> Ectoine. Reaction R06979. No gene is listed for this step.

[Further reactions]
  Acetyl-CoA <=> Malonyl-CoA. ATP + Acetyl-CoA + HCO3- <=> ADP + Orthophosphate + Malonyl-CoA (R00742, EC 6.4.1.2). Catalysed by acetyl-CoA carboxylase, biotin carboxylase subunit: ASL14_22820; acetyl-CoA carboxylase carboxyl transferase subunit alpha: ASL14_03140; acetyl-CoA carboxylase carboxyl transferase subunit beta: ASL14_03145; acetyl-CoA carboxylase biotin carboxyl carrier protein: ASL14_22815.
  Propenoyl-CoA <=> Propanoyl-CoA. Propanoyl-CoA + NADP+ <=> Propenoyl-CoA + NADPH + H+ (R00919, EC 1.3.1.-). Catalysed by acrylyl-CoA reductase (NADPH): ASL14_13615.
  Acetoacetyl-CoA <=> Acetyl-CoA. 2 Acetyl-CoA <=> CoA + Acetoacetyl-CoA (R00238, EC 2.3.1.9). Catalysed by acetyl-CoA C-acetyltransferase: ASL14_05600.
  Catechol <=> 2-Hydroxymuconate semialdehyde. Catechol + Oxygen <=> 2-Hydroxymuconate semialdehyde (R00816, EC 1.13.11.2). Catalysed by catechol 2,3-dioxygenase: ASL14_25205.
  Acetaldehyde <=> Acetyl-CoA. Acetaldehyde + CoA + NAD+ <=> Acetyl-CoA + NADH + H+ (R00228, EC 1.2.1.10). Catalysed by acetaldehyde dehydrogenase / alcohol dehydrogenase: ASL14_22685.
  4-Methylcatechol <=> 2-Hydroxy-5-methyl-cis,cis-muconic semialdehyde. 4-Methylcatechol + Oxygen <=> 2-Hydroxy-5-methyl-cis,cis-muconic semialdehyde (R05295, EC 1.13.11.2). Catalysed by catechol 2,3-dioxygenase: ASL14_25205.
  Oxaloacetate + Acetyl-CoA <=> Citrate. Citrate + CoA <=> Acetyl-CoA + H2O + Oxaloacetate (R00351, EC 2.3.3.5). Catalysed by 2-methylcitrate synthase: ASL14_03085.
  Isocitrate <=> Oxalosuccinate. Isocitrate + NADP+ <=> Oxalosuccinate + NADPH + H+ (R01899, EC 1.1.1.42). Catalysed by isocitrate dehydrogenase: ASL14_03080.
  Oxalosuccinate <=> 2-Oxoglutarate. Oxalosuccinate <=> 2-Oxoglutarate + CO2 (R00268, EC 1.1.1.42). Catalysed by isocitrate dehydrogenase: ASL14_03080.
  2-Oxoglutarate <=> L-Glutamate. L-Glutamate + NADP+ + H2O <=> 2-Oxoglutarate + Ammonia + NADPH + H+ (R00248, EC 1.4.1.13, 1.4.1.4). Catalysed by glutamate dehydrogenase (NADP+): ASL14_20125; glutamate synthase (NADPH) small chain: ASL14_25905.
  Glycine <=> L-Serine. 5,10-Methylenetetrahydrofolate + Glycine + H2O <=> Tetrahydrofolate + L-Serine (R00945, EC 2.1.2.1). Catalysed by glycine hydroxymethyltransferase: ASL14_14465.
  D-Glycerate <=> 2-Phospho-D-glycerate. D-Glycerate + ATP <=> 2-Phospho-D-glycerate + ADP (R08572, EC 2.7.1.165). Catalysed by glycerate 2-kinase: ASL14_12390.
  2-Phospho-D-glycerate <=> Phosphoenolpyruvate. 2-Phospho-D-glycerate <=> Phosphoenolpyruvate + H2O (R00658, EC 4.2.1.11). Catalysed by enolase 1/2/3: eno (ASL14_10905).
  trans-Cinnamate <=> cis-3-(3-Carboxyethenyl)-3,5-cyclohexadiene-1,2-diol. trans-Cinnamate + Oxygen + NADH + H+ <=> cis-3-(3-Carboxyethenyl)-3,5-cyclohexadiene-1,2-diol + NAD+ (R06783, EC 1.14.12.19). Catalysed by 3-phenylpropionate/trans-cinnamate dioxygenase ferredoxin reductase component: ASL14_13345.
  (3S)-3-Hydroxyadipyl-CoA <=> 3-Oxoadipyl-CoA. (3S)-3-Hydroxyadipyl-CoA + NAD+ <=> 3-Oxoadipyl-CoA + NADH + H+ (R06941, EC 1.1.1.157). Catalysed by 3-hydroxybutyryl-CoA dehydrogenase: ASL14_23550.
  Formate + Tetrahydrofolate <=> 10-Formyltetrahydrofolate. Tetrahydrofolate + Formate + ATP <=> ADP + Orthophosphate + 10-Formyltetrahydrofolate (R00943, EC 6.3.4.3). Catalysed by formate--tetrahydrofolate ligase: ASL14_05215.
  10-Formyltetrahydrofolate <=> 5,10-Methenyltetrahydrofolate. 5,10-Methenyltetrahydrofolate + H2O <=> 10-Formyltetrahydrofolate + H+ (R01655, EC 3.5.4.9). Catalysed by methylenetetrahydrofolate dehydrogenase (NADP+) / methenyltetrahydrofolate cyclohydrolase: ASL14_07160, ASL14_22845.
  5,10-Methenyltetrahydrofolate <=> 5,10-Methylenetetrahydrofolate. 5,10-Methylenetetrahydrofolate + NADP+ <=> 5,10-Methenyltetrahydrofolate + NADPH (R01220, EC 1.5.1.5). Catalysed by methylenetetrahydrofolate dehydrogenase (NADP+) / methenyltetrahydrofolate cyclohydrolase: ASL14_07160, ASL14_22845.
  5,10-Methylenetetrahydrofolate <=> 5-Methyltetrahydrofolate. 5-Methyltetrahydrofolate + NAD+ <=> 5,10-Methylenetetrahydrofolate + NADH + H+ (R07168, EC 1.5.1.54). Catalysed by methionine synthase / methylenetetrahydrofolate reductase (NADH): ASL14_22440.
  (2R)-3-Sulfolactate <=> 3-Sulfopyruvate. (2R)-3-Sulfolactate + NAD+ <=> 3-Sulfopyruvate + NADH + H+ (R07136, EC 1.1.1.37). Catalysed by malate dehydrogenase: ASL14_03075.
  Ascorbate <=> L-Ascorbate 6-phosphate. Protein N(pi)-phospho-L-histidine + Ascorbate <=> Protein histidine + L-Ascorbate 6-phosphate (R07671, EC 2.7.1.194). Catalysed by ascorbate PTS system EIIB component: ASL14_02805; ascorbate PTS system EIIC component: ASL14_19890.
  L-Ribulose 5-phosphate <=> D-Xylulose 5-phosphate (R05850, EC 5.1.3.4). Catalysed by L-ribulose-5-phosphate 4-epimerase: araD (ASL14_02665).
  Dimethylamine <=> 2-(Methylthio)ethanesulfonate. Dimethylamine + Coenzyme M <=> 2-(Methylthio)ethanesulfonate + Methylamine (R09999, EC 2.1.1.247, 2.1.1.249). Catalysed by dimethylamine corrinoid protein: ASL14_01855.
  3-Oxopropanoate <=> Acetyl-CoA. 3-Oxopropanoate + CoA + NAD+ <=> Acetyl-CoA + CO2 + NADH + H+ (R00705, EC 1.2.1.18, 1.2.1.27). Catalysed by malonate-semialdehyde dehydrogenase (acetylating) / methylmalonate-semialdehyde dehydrogenase: ASL14_05190.
  3-Oxopropanoate <=> Acetyl-CoA. 3-Oxopropanoate + CoA + NADP+ <=> Acetyl-CoA + CO2 + NADPH + H+ (R00706, EC 1.2.1.18). Catalysed by malonate-semialdehyde dehydrogenase (acetylating) / methylmalonate-semialdehyde dehydrogenase: ASL14_05190.
  Sulfate <=> Adenylyl sulfate. ATP + Sulfate <=> Diphosphate + Adenylyl sulfate (R00529, EC 2.7.7.4). Catalysed by sulfate adenylyltransferase: sat (ASL14_15560).
  3'-Phosphoadenylyl sulfate <=> Sulfite. Thioredoxin + 3'-Phosphoadenylyl sulfate <=> Thioredoxin disulfide + Sulfite + Adenosine 3',5'-bisphosphate (R02021, EC 1.8.4.8). Catalysed by phosphoadenosine phosphosulfate reductase: ASL14_15555.
  Nitrate <=> Nitrite. Nitrate + Hydroquinone <=> Nitrite + Quinone + H2O (R09497, EC 1.7.5.1). Catalysed by nitrate reductase / nitrite oxidoreductase, alpha subunit: narZ; nitrate reductase / nitrite oxidoreductase, beta subunit: narH; nitrate reductase gamma subunit: ASL14_20335.
  Acetaldehyde <=> Acetate. Acetaldehyde + NAD+ + H2O <=> Acetate + NADH + H+ (R00710, EC 1.2.1.3). Catalysed by aldehyde dehydrogenase (NAD+): ASL14_11500.
  Pyruvate <=> Phosphoenolpyruvate. ATP + Pyruvate <=> ADP + Phosphoenolpyruvate (R00200, EC 2.7.1.40). Catalysed by pyruvate kinase: ASL14_03135, ASL14_10385.
  Phosphoenolpyruvate <=> 3-Phosphonopyruvate (R00661, EC 5.4.2.9). Catalysed by phosphoenolpyruvate phosphomutase: ASL14_12565.
  3-Phosphonopyruvate <=> Phosphonoacetaldehyde. 3-Phosphonopyruvate <=> Phosphonoacetaldehyde + CO2 (R04053, EC 4.1.1.82). Catalysed by phosphonopyruvate decarboxylase: ASL14_12570.
  Phosphonoacetaldehyde <=> Acetaldehyde. Phosphonoacetaldehyde + H2O <=> Acetaldehyde + Orthophosphate (R00747, EC 3.11.1.1). Catalysed by phosphonoacetaldehyde hydrolase: ASL14_05445, ASL14_09465.
  Pyruvate <=> Acetyl-CoA. Pyruvate + CoA + NAD+ <=> Acetyl-CoA + CO2 + NADH + H+ (R00209, EC 1.2.1.104). Catalysed by pyruvate dehydrogenase E1 component subunit alpha: ASL14_25935; pyruvate dehydrogenase E1 component subunit beta: ASL14_25930; dihydrolipoyl dehydrogenase: ASL14_02910, ASL14_22925, ASL14_25920; pyruvate dehydrogenase E2 component (dihydrolipoyllysine-residue acetyltransferase): ASL14_25925.
  (S)-3-Hydroxybutanoyl-CoA <=> Acetoacetyl-CoA. (S)-3-Hydroxybutanoyl-CoA + NADP+ <=> Acetoacetyl-CoA + NADPH + H+ (R01976, EC 1.1.1.157). Catalysed by 3-hydroxybutyryl-CoA dehydrogenase: ASL14_23550.
